Transport in Gardnerella vaginalis 55152
Subsystem of 698955.3 (emmamglass/bacterialvaginosis_interactions), a genome-scale metabolic model of Gardnerella vaginalis 55152. It holds 64 reactions.
The model file names no subsystems; reactions are grouped by the subsystem or pathway that their identifiers have in BiGG, VMH, KEGG or MetaCyc, so a group may be only a fragment of its pathway.

- Malonyl-CoA [extracellular] <-> Malonyl-CoA [cytosol]. -, no gene assigned.
- Farnesylfarnesylgeraniol [extracellular] <-> Farnesylfarnesylgeraniol [cytosol]. all-trans-Octaprenyl diphosphate, no gene assigned.
- Oxaloacetate [extracellular] + Citrate [extracellular] <-> Citrate [cytosol] + Oxaloacetate [cytosol]. Dicarboxylate/tricarboxylate carrier (oaa:cit), no gene assigned.
- L-Malate [extracellular] + Oxaloacetate [extracellular] <-> Oxaloacetate [cytosol] + L-Malate [cytosol]. malate/oxaloacetate shuttle, no gene assigned.
- Selenocysteine [extracellular] <-> Selenocysteine [cytosol]. TRANS-RXN0-480.cp, no gene assigned.
- Quinolinate [extracellular] <-> Quinolinate [cytosol]. Quinolinate reversible mitochondrial transport, no gene assigned.
- Mg [extracellular] <-> Mg [cytosol]. magnesium transport in/out via permease (no H+) (EC 1.A.35.-.-), no gene assigned.
- Catechol [extracellular] <-> Catechol [cytosol]. catechol transport via diffusion (extracellular to periplasm), no gene assigned.
- 3MOP [extracellular] <-> 3MOP [cytosol]. 3-Methyl-2-oxopentanoate transport, diffusion, mitochondrial, no gene assigned.
- FADH2 [extracellular] <-> FADH2 [cytosol]. Intracellular_FADH2_transport, no gene assigned.
- tetracosanoate [extracellular] <-> tetracosanoate [cytosol]. fatty acid peroxisomal transport, no gene assigned.
- 2 fe3 [extracellular] + methymenaquinol 7 [extracellular] <-> 2 Fe2+ [cytosol] + methylmenaquinone 7 [cytosol] + 2 H+ [cytosol]. Fe (III) Reductase (methylmenaquinone 7: 2H per 2 e-), no gene assigned.
- Sulfite [extracellular] + 3 methymenaquinol 7 [extracellular] <-> 3 H2O [cytosol] + H2S [cytosol] + 3 methylmenaquinone 7 [cytosol]. Sulfite Reductase (methylmenaquinone), no gene assigned.
- methymenaquinol 7 [extracellular] + 2 Co3+ [extracellular] <-> 2 H+ [cytosol] + 2 Co2+ [cytosol] + methylmenaquinone 7 [cytosol]. Co(III) Reductase: S. oneidensis, no gene assigned.
- Co2+ [extracellular] <-> Co2+ [cytosol]. cobalt (Co+2) transport via diffusion (extracellular to periplasm), no gene assigned.
- Tetrathionate [extracellular] + methymenaquinol 7 [extracellular] <-> 2 H2S2O3 [cytosol] + methylmenaquinone 7 [cytosol]. Tetrathionate Reductase, no gene assigned.
- Acetyl-ACP [extracellular] <-> Acetyl-ACP [cytosol]. Acyl-[acyl-carrier-protein] transporter, mitochondrial, no gene assigned.
- L-met-L-ala [extracellular] <-> L-met-L-ala [cytosol]. Dipeptide transport (met-ala), no gene assigned.
- Ca2+ [extracellular] <-> Ca2+ [cytosol]. calcium (Ca+2) transport via diffusion (extracellular to periplasm), no gene assigned.
- L-ala-L-leu [extracellular] <-> L-ala-L-leu [cytosol]. Dipeptide transport (ala-leu), no gene assigned.
- TPP [extracellular] <-> TPP [cytosol]. Mitochondrial thiamine pyrophosphate carrier 1, no gene assigned.
- 3-Methyl-2-oxobutanoate [extracellular] <-> 3-Methyl-2-oxobutanoate [cytosol]. 3-methyl-2-oxobutanoate transport, diffusion, mitochondrial, no gene assigned.
- H+ [extracellular] + 2 Cl- [extracellular] <-> H+ [cytosol] + 2 Cl- [cytosol]. Chloride/Proton Antiport, no gene assigned.
- 2 NADPH [cytosol] + O2 [cytosol] + 14 H+ [cytosol] -> 2 H2O [extracellular] + 2 NADP [cytosol] + 12 H+ [extracellular]. Light_rxn_1, no gene assigned.
- Ala-Ala [extracellular] <-> Ala-Ala [cytosol]. D-alanyl-D-alanine (DalaDala) transport via diffusion (extracellular to periplasm), no gene assigned.
- Mn2+ [extracellular] + H+ [extracellular] <-> Mn2+ [cytosol] + H+ [cytosol]. manganese transport in via proton symport (EC 2.A.55.-.-), no gene assigned.
- L-ala-L-his [extracellular] <-> L-ala-L-his [cytosol]. Dipeptide transport (ala-his), no gene assigned.
- Sphinganine 1-phosphate [extracellular] <-> Sphinganine 1-phosphate [cytosol]. sphinganine 1-phosphate transport, no gene assigned.
- fructoselysine [extracellular] + H+ [extracellular] <-> fructoselysine [cytosol] + H+ [cytosol]. Fructoselysine transport via proton symport (periplasm), no gene assigned.
- L-Prolinylglycine [extracellular] <-> L-Prolinylglycine [cytosol]. L-Prolinylglycine transport via diffusion (extracellular to periplasm), no gene assigned.
- Dethiobiotin [extracellular] <-> Dethiobiotin [cytosol]. Transport of dethiobiotin, mitochondrial, no gene assigned.
- 5-Methyltetrahydrofolate [extracellular] <-> 5-Methyltetrahydrofolate [cytosol]. 5-Methyltetrahydrofolate mitochondrial transport via diffusion, no gene assigned.
- Celloheptaose [extracellular] <-> Celloheptaose [cytosol]. Trans-Rxnavi-26433.Ce.Brachyexp.Cpd0-1133_Cpd0-1133, no gene assigned.
- Tetradecenoyl-CoA [extracellular] + H2O [extracellular] + ATP [cytosol] <-> ADP [cytosol] + Phosphate [cytosol] + H+ [cytosol] + Tetradecenoyl-CoA [cytosol]. fatty acid peroxisomal transport via ABC system, no gene assigned.
- UDP-N-acetylglucosamine [extracellular] <-> UDP-N-acetylglucosamine [cytosol]. UDP-N-acetyl-D-glucosamine transport via diffusion (extracellular to periplasm), no gene assigned.
- H+ [extracellular] + Sulfite [extracellular] <-> H+ [cytosol] + Sulfite [cytosol]. sulfate transport exchange via proton symport, no gene assigned.
- Selenite [extracellular] + H2O [extracellular] + ATP [cytosol] <-> ADP [cytosol] + Phosphate [cytosol] + H+ [cytosol] + Selenite [cytosol]. TRANS-RXN0-479.cp, no gene assigned.
- Farnesyldiphosphate [extracellular] <-> Farnesyldiphosphate [cytosol]. farnesyl diphosphate transport (mitochondrial), no gene assigned.
- Supraene [extracellular] <-> Supraene [cytosol]. squalene endoplamic reticular transport, no gene assigned.
- hexadecanoyl-acp [extracellular] <-> hexadecanoyl-acp [cytosol]. Acyl-[acyl-carrier-protein] transporter, no gene assigned.
- dAMP [extracellular] <-> dAMP [cytosol]. dAMP transport via diffusion (extracellular to periplasm), no gene assigned.
- L-alanine-D-glutamate-meso-2,6-diaminoheptanedioate-D-alanine [extracellular] <-> L-alanine-D-glutamate-meso-2,6-diaminoheptanedioate-D-alanine [cytosol]. LalaDgluMdapDala (pentapeptide) transport via diffusion (extracellular to periplasm), no gene assigned.
- L-ala-L-gln [extracellular] <-> L-ala-L-gln [cytosol]. Dipeptide transport (ala-gln), no gene assigned.
- 2 H+ [extracellular] + K+ [extracellular] <-> 2 H+ [cytosol] + K+ [cytosol]. electrogenic potassium:proton antiport, no gene assigned.
- 2 H+ [extracellular] + 2 L-Cysteine [extracellular] <-> 2 H+ [cytosol] + 2 L-Cysteine [cytosol]. Cotransport of L-cysteine and H+, no gene assigned.
- 2 Glycine [extracellular] + 2 H+ [extracellular] <-> 2 Glycine [cytosol] + 2 H+ [cytosol]. Cotransport of L-glycine and H+, no gene assigned.
- L-Valine [extracellular] + Na+ [extracellular] <-> L-Valine [cytosol] + Na+ [cytosol]. L-Valine Transport In Via Sodium Symport, no gene assigned.
- L-Glutamate [extracellular] + L-Proline [extracellular] <-> L-Glutamate [cytosol] + L-Proline [cytosol]. -, no gene assigned.
- L-Glutamate [extracellular] + L-Aspartate [extracellular] <-> L-Glutamate [cytosol] + L-Aspartate [cytosol]. aspartate-glutamate peroxisomal shuttle, no gene assigned.
- L-Lysine [extracellular] <-> L-Lysine [cytosol]. L-lysine transport via diffusion (extracellular to periplasm), no gene assigned.
- 2 L-Methionine [extracellular] + 2 H+ [extracellular] <-> 2 L-Methionine [cytosol] + 2 H+ [cytosol]. Cotransport of L-methionine and H+, no gene assigned.
- 2 H+ [extracellular] + 2 L-Histidine [extracellular] <-> 2 H+ [cytosol] + 2 L-Histidine [cytosol]. Cotransport of L-histidine and H+, no gene assigned.
- 10 Ubiquinone-8 [extracellular] + 10 NADH [cytosol] + 45 H+ [extracellular] <-> 10 Ubiquinol-8 [cytosol] + 10 NAD [cytosol] + 35 H+ [cytosol]. NADH dehydrogenase (ubiquinone-8 & 3.5 protons), no gene assigned.
- 2 L-Phenylalanine [extracellular] + 2 H+ [extracellular] <-> 2 L-Phenylalanine [cytosol] + 2 H+ [cytosol]. Cotransport of L-phenylalanine and H+, no gene assigned.
- 2 L-Serine [extracellular] + 2 H+ [extracellular] <-> 2 L-Serine [cytosol] + 2 H+ [cytosol]. Cotransport of L-serine and H+, no gene assigned.
- 2 L-Alanine [extracellular] + 2 H+ [extracellular] <-> 2 L-Alanine [cytosol] + 2 H+ [cytosol]. Cotransport of L-alanine and H+, no gene assigned.
- H2O [extracellular] + D-Glucose [extracellular] + Ubiquinone-8 [extracellular] -> H+ [cytosol] + GLCN [cytosol] + Ubiquinol-8 [cytosol]. Glucose dehydrogenase (ubiquinone-8 as acceptor), no gene assigned.
- L-Arginine [extracellular] + L-Glutamine [extracellular] <-> L-Arginine [cytosol] + L-Glutamine [cytosol]. sodium independent glutamine/arginine exchange, no gene assigned.
- L-Tyrosine [extracellular] + H+ [extracellular] <-> H+ [cytosol] + L-Tyrosine [cytosol]. Trans-Rxnbwi-115637.Ce.Maizeexp.Tyr_Tyr (EC 2.A.3.1.-), no gene assigned.
- 2 H+ [extracellular] + 2 L-Leucine [extracellular] <-> 2 H+ [cytosol] + 2 L-Leucine [cytosol]. Cotransport of L-leucine and H+, no gene assigned.
- L-Asparagine [extracellular] <-> L-Asparagine [cytosol]. Trans-Rxnbwi-115362.Ce.Maizeexp.Asn_Asn, no gene assigned.
- L-Isoleucine [extracellular] + Na+ [extracellular] <-> L-Isoleucine [cytosol] + Na+ [cytosol]. L-Isoleucine Transport In Via Sodium Symport, no gene assigned.
- H2O [extracellular] + ATP [cytosol] + L-Tryptophan [extracellular] -> ADP [cytosol] + Phosphate [cytosol] + L-Tryptophan [cytosol] + H+ [cytosol]. Nonpolar-Amino-Acid-Transporting Atpase (EC 3.6.3.22), no gene assigned.
- H+ [extracellular] + L-Threonine [extracellular] <-> H+ [cytosol] + L-Threonine [cytosol]. Trans-Rxnbwi-115637.Ce.Maizeexp.Thr_Thr, no gene assigned.